One subsystem of AOryzifermentans (Anna-cell/mimeco), a genome-scale metabolic model of an organism or community that the file does not name: 56 reactions and 6 genes.

- H2O + NADP + 2,5-Dioxopentanoate ⇌ 2 H+ + 2-Oxoglutarate + NADPH in the cytosol. 2,5-dioxopentanoate:NADP+ 5-oxidoreductase (EC 1.2.1.26), encoded by WP_006116615.1 or WP_063353568.1 or WP_089178719.1 or WP_089179393.1 or WP_089179531.1.
- H2O + NAD + Acetaldehyde → 2 H+ + NADH + Acetate in the cytosol. Acetaldehyde:NAD+ oxidoreductase (EC 1.2.1.3, 1.1.1.70), encoded by WP_006116615.1 or WP_063353568.1 or WP_089179393.1 or WP_089179402.1 or WP_089179531.1.
- 2 H+ + NADH + beta-Alanine ⇌ H2O + NAD + 3-Aminopropanal in the cytosol. 3-aminopropanal:NAD+ oxidoreductase (EC 1.2.1.19, 1.5.1.35), encoded by WP_006116615.1 or WP_063353568.1 or WP_089179393.1 or WP_089179402.1 or WP_089179531.1.
- ATP + CoA + Butyrate → PPi + H+ + AMP + Butyryl-CoA in the cytosol. Butanoate:CoA ligase (AMP-forming) (EC 6.2.1.3), no gene assigned.
- ATP + CoA + Palmitate → PPi + H+ + AMP + Palmitoyl-CoA in the cytosol. Palmitate:CoA ligase (AMP-forming) (EC 6.2.1.3), no gene assigned.
- H2O + NAD + D-Glyceraldehyde → 2 H+ + NADH + Glycerate in the cytosol. D-Glyceraldehyde:NAD+ oxidoreductase (EC 1.2.1.3, 1.1.1.70), encoded by WP_006116615.1 or WP_063353568.1 or WP_089179393.1 or WP_089179531.1.
- H2O + NADP + 4-Aminobutanal → 2 H+ + NADPH + GABA in the cytosol. 4-Aminobutyraldehyde:NAD+ oxidoreductase (EC 1.2.1.3, 1.1.1.70), encoded by WP_006116615.1 or WP_063353568.1 or WP_089179393.1 or WP_089179531.1.
- H2O + NAD + 4-Aminobutanal → 2 H+ + NADH + GABA in the cytosol. 4-aminobutanal:NAD+ 1-oxidoreductase (EC 1.2.1.19, 1.5.1.35), encoded by WP_006116615.1 or WP_063353568.1 or WP_089179393.1 or WP_089179402.1 or WP_089179531.1.
- H2O + NAD + Indoleacetaldehyde ⇌ 2 H+ + NADH + Indoleacetate in the cytosol. Indole-3-acetaldehyde:NAD+ oxidoreductase (EC 1.2.1.3, 1.1.1.70), encoded by WP_006116615.1 or WP_063353568.1 or WP_089179393.1 or WP_089179531.1.
- H2O + NAD + 2-Propyn-1-al ⇌ 2 H+ + NADH + Propynoate in the cytosol. 2-Propyn-1-al:NAD+ oxidoreductase (EC 1.2.1.3, 1.1.1.70), encoded by WP_006116615.1 or WP_063353568.1 or WP_089179393.1 or WP_089179531.1.
- 2 H2O + NAD + Glucurone → 3 H+ + NADH + D-Glucarate in the cytosol. D-Glucuronolactone:NAD+ oxidoreductase (EC 1.2.1.3, 1.1.1.70), encoded by WP_006116615.1 or WP_063353568.1 or WP_089179393.1 or WP_089179531.1.
- H2O + NAD + 4-Trimethylammoniobutanal ⇌ 2 H+ + NADH + gamma-butyrobetaine in the cytosol. 4-Trimethylammoniobutanal:NAD+ 1-oxidoreductase (EC 1.2.1.47), encoded by WP_006116615.1 or WP_063353568.1 or WP_089179393.1 or WP_089179402.1 or WP_089179531.1.
- H2O + NAD + Protocatechuatealdehyde ⇌ 2 H+ + NADH + Homoprotocatechuate in the cytosol. 3,4-Dihydroxyphenylacetaldehyde:NAD+ oxidoreductase (EC 1.2.1.29), encoded by WP_006116615.1 or WP_063353568.1 or WP_089179393.1 or WP_089179402.1 or WP_089179531.1.
- H2O + NAD + 3-Oxo-2-methylpropanoate ⇌ 2 H+ + NADH + Methylmalonate in the cytosol. (S)-Methylmalonate semialdehyde:NAD+ oxidoreductase (EC 1.2.1.3, 1.1.1.70), encoded by WP_006116615.1 or WP_063353568.1 or WP_089179393.1 or WP_089179531.1.
- H2O + NAD + Imidazole acetaldehyde ⇌ 2 H+ + NADH + 4-Imidazoleacetate in the cytosol. Imidazole acetaldehyde:NAD+ oxidoreductase (EC 1.2.1.3, 1.1.1.70), encoded by WP_006116615.1 or WP_063353568.1 or WP_089179393.1 or WP_089179531.1.
- H2O + NAD + 3alpha,7alpha-Dihydroxy-5beta-cholestan-26-al ⇌ 2 H+ + NADH + 3alpha,7alpha-Dihydroxy-5beta-cholestanate in the cytosol. 3alpha,7alpha-Dihydroxy-5beta-cholestan-26-al:NAD+ oxidoreductase (EC 1.2.1.3, 1.1.1.70), encoded by WP_006116615.1 or WP_063353568.1 or WP_089179393.1 or WP_089179531.1.
- H2O + NAD + 3,4-Dihydroxymandelaldehyde ⇌ 2 H+ + NADH + Dihydroxymandelic acid in the cytosol. 3,4-Dihydroxymandelaldehyde:NAD+ oxidoreductase (EC 1.2.1.3, 1.1.1.70), encoded by WP_006116615.1 or WP_063353568.1 or WP_089179393.1 or WP_089179402.1 or WP_089179531.1.
- H2O + NAD + 3-Methoxy-4-hydroxyphenylglycolaldehyde ⇌ 2 H+ + NADH + Vanillylmandelic acid in the cytosol. 3-Methoxy-4-hydroxyphenylglycolaldehyde:NAD+ oxidoreductase (EC 1.2.1.3, 1.1.1.70), encoded by WP_006116615.1 or WP_063353568.1 or WP_089179393.1 or WP_089179402.1 or WP_089179531.1.
- H2O + NAD + 5-Hydroxyindoleacetaldehyde ⇌ 2 H+ + NADH + 5-Hydroxyindoleacetate in the cytosol. 5-Hydroxyindoleacetaldehyde:NAD+ oxidoreductase (EC 1.2.1.3, 1.1.1.70), encoded by WP_006116615.1 or WP_063353568.1 or WP_089179393.1 or WP_089179531.1.
- H2O + NAD + N4-Acetylaminobutanal ⇌ 2 H+ + NADH + 4-Acetamidobutanoate in the cytosol. N4-Acetylaminobutanal:NAD+ oxidoreductase (EC 1.2.1.3, 1.1.1.70), encoded by WP_006116615.1 or WP_063353568.1 or WP_089179393.1 or WP_089179531.1.
- H2O + NAD + 2-Chloroethanal ⇌ 2 H+ + NADH + Chloroacetic acid in the cytosol. Chloroacetaldehyde:NAD+ oxidoreductase (EC 1.2.1.3, 1.1.1.70), encoded by WP_006116615.1 or WP_063353568.1 or WP_089179393.1 or WP_089179531.1.
- H2O + NAD + Perillaldehyde ⇌ 2 H+ + NADH + Perillic acid in the cytosol. Aldehyde:NAD+ oxidoreductase (EC 1.2.1.3, 1.1.1.70), encoded by WP_006116615.1 or WP_063353568.1 or WP_089179393.1 or WP_089179531.1.
- ATP + CoA + fa1 → PPi + AMP + fa1coa in the cytosol. FACOAL140(ISO) (EC 6.2.1.3), no gene assigned.
- ATP + CoA + fa4 → PPi + AMP + fa4coa in the cytosol. FACOAL150(anteiso) (EC 6.2.1.3), no gene assigned.
- ATP + CoA + fa3 → PPi + AMP + fa3coa in the cytosol. FACOAL150(ISO) (EC 6.2.1.3), no gene assigned.
- ATP + CoA + fa6 → PPi + AMP + fa6coa in the cytosol. FACOAL160(ISO) (EC 6.2.1.3), no gene assigned.
- ATP + CoA + fa12 → PPi + AMP + fa12coa in the cytosol. FACOAL170(anteiso) (EC 6.2.1.3), no gene assigned.
- ATP + CoA + fa11 → PPi + AMP + fa11coa in the cytosol. FACOAL170(ISO) (EC 6.2.1.3), no gene assigned.
- ATP + CoA + Myristic acid → PPi + H+ + AMP + Myristoyl-CoA in the cytosol. acyl-coenzyme A ligase (EC 6.2.1.3), no gene assigned.
- ATP [cytosol] + CoA [cytosol] + H+ [extracellular space] + Decanoate [extracellular space] → PPi [cytosol] + 2 H+ [cytosol] + AMP [cytosol] + Decanoyl-CoA [cytosol]. fatty-acid-CoA ligase (decanoate transport via vectoral Co-A coupling) (EC 6.2.1.3), no gene assigned.
- ATP [cytosol] + CoA [cytosol] + H+ [extracellular space] + ddca [extracellular space] → PPi [cytosol] + 2 H+ [cytosol] + AMP [cytosol] + Lauroyl-CoA [cytosol]. fatty-acid-CoA ligase (dodecanoate transport via vectoral Co-A coupling) (EC 6.2.1.3), no gene assigned.
- ATP [cytosol] + CoA [cytosol] + H+ [extracellular space] + Myristic acid [extracellular space] → PPi [cytosol] + 2 H+ [cytosol] + AMP [cytosol] + Myristoyl-CoA [cytosol]. fatty-acid-CoA ligase (tetradecanoate transport via vectoral Co-A coupling) (EC 6.2.1.3), no gene assigned.
- ATP [cytosol] + CoA [cytosol] + H+ [extracellular space] + tetradecenoate [extracellular space] → PPi [cytosol] + H+ [cytosol] + AMP [cytosol] + Tetradecenoyl-CoA [cytosol]. fatty-acid-CoA ligase (tetradecenoate transport via vectoral Co-A coupling) (EC 6.2.1.3), no gene assigned.
- ATP [cytosol] + CoA [cytosol] + H+ [extracellular space] + Palmitate [extracellular space] → PPi [cytosol] + 2 H+ [cytosol] + AMP [cytosol] + Palmitoyl-CoA [cytosol]. fatty-acid-CoA ligase (hexadecanoate transport via vectoral Co-A coupling) (EC 6.2.1.3), no gene assigned.
- ATP [cytosol] + CoA [cytosol] + H+ [extracellular space] + hexadecenoate [extracellular space] → PPi [cytosol] + H+ [cytosol] + AMP [cytosol] + Hexadecenoyl-CoA [cytosol]. fatty-acid-CoA ligase (hexadecenoate transport via vectoral Co-A coupling) (EC 6.2.1.3), no gene assigned.
- ATP [cytosol] + CoA [cytosol] + H+ [extracellular space] + ocdca [extracellular space] → PPi [cytosol] + 2 H+ [cytosol] + AMP [cytosol] + strcoa [cytosol]. fatty-acid-CoA ligase (octadecanoate transport via vectoral Co-A coupling) (EC 6.2.1.3), no gene assigned.
- ATP [cytosol] + CoA [cytosol] + H+ [extracellular space] + octadecenoate [extracellular space] → PPi [cytosol] + H+ [cytosol] + AMP [cytosol] + Octadecenoyl-CoA [cytosol]. fatty-acid-CoA ligase (octadecenoate transport via vectoral Co-A coupling) (EC 6.2.1.3), no gene assigned.
- ATP [cytosol] + CoA [cytosol] + H+ [extracellular space] + Hexanoate [extracellular space] → PPi [cytosol] + 2 H+ [cytosol] + AMP [cytosol] + Hexanoyl-CoA [cytosol]. fatty-acid-CoA ligase (hexanoate transport via vectoral Co-A coupling) (EC 6.2.1.3), no gene assigned.
- ATP [cytosol] + CoA [cytosol] + H+ [extracellular space] + octanoate [extracellular space] → PPi [cytosol] + 2 H+ [cytosol] + AMP [cytosol] + Octanoyl-CoA [cytosol]. fatty-acid-CoA ligase (octanoate transport via vectoral Co-A coupling) (EC 6.2.1.3), no gene assigned.
- ATP + CoA + octadecynoate → PPi + AMP + Octadecynoyl-CoA in the cytosol. fatty-acid--CoA ligase (octadecynoate) (EC 6.2.1.3), no gene assigned.
- ATP + CoA + ocdca → PPi + H+ + AMP + strcoa in the cytosol. acyl-coenzyme A ligase (EC 6.2.1.3), no gene assigned.
- ATP + CoA + ddca → PPi + H+ + AMP + Lauroyl-CoA in the cytosol. acyl-coenzyme A ligase (EC 6.2.1.3), no gene assigned.
- ATP + CoA + Decanoate → PPi + H+ + AMP + Decanoyl-CoA in the cytosol. fatty-acid--CoA ligase (decanoate), peroxisomal (EC 6.2.1.3), no gene assigned.
- H2O + NAD + octanal ⇌ 2 H+ + NADH + octanoate in the cytosol. 1-octanal dehydrogenase (NAD+) (EC 1.2.1.3, 1.1.1.70), encoded by WP_006116615.1 or WP_063353568.1 or WP_089179393.1 or WP_089179531.1.
- ATP + CoA + octanoate → PPi + H+ + AMP + Octanoyl-CoA in the cytosol. octanoyl-CoA ligase (EC 6.2.1.3), no gene assigned.
- H2O + NAD + 1-Octanal ⇌ 2 H+ + NADH + octanoate in the cytosol. fatty aldehyde dehydrogenase (EC 1.2.1.3, 1.1.1.70), encoded by WP_006116615.1 or WP_063353568.1 or WP_089179393.1 or WP_089179531.1.
- ATP + CoA + Fatty acid (Iso-C16:1) ⇌ PPi + H+ + AMP + Iso-C16:1 CoA in the cytosol. fatty-acid--CoA ligase (Iso-C16:1) (EC 6.2.1.3), no gene assigned.
- ATP + CoA + Fatty acid (Anteiso-C17:1) ⇌ PPi + H+ + AMP + Anteiso-C17:1 CoA in the cytosol. fatty-acid--CoA ligase (anteiso-C17:1) (EC 6.2.1.3), no gene assigned.
- ATP + CoA + Fatty acid (Iso-C17:1) ⇌ PPi + H+ + AMP + Iso-C17:1 CoA in the cytosol. fatty-acid--CoA ligase (Iso-C17:1) (EC 6.2.1.3), no gene assigned.
- ATP + CoA + fa1 → PPi + AMP + Iso-C14:0 CoA in the cytosol. fatty-acid--CoA ligase (Iso-C14:0) (EC 6.2.1.3), no gene assigned.
- ATP + CoA + fa4 → PPi + AMP + Anteiso-C15:0 CoA in the cytosol. fatty-acid--CoA ligase (anteiso-C15:0) (EC 6.2.1.3), no gene assigned.
- ATP + CoA + fa3 → PPi + AMP + Iso-C15:0 CoA in the cytosol. fatty-acid--CoA ligase (Iso-C15:0) (EC 6.2.1.3), no gene assigned.
- ATP + CoA + fa6 → PPi + AMP + Iso-C16:0 CoA in the cytosol. fatty-acid--CoA ligase (Iso-C16:0) (EC 6.2.1.3), no gene assigned.
- ATP + CoA + fa11 → PPi + AMP + Iso-C17:0 CoA in the cytosol. fatty-acid--CoA ligase (Iso-C17:0) (EC 6.2.1.3), no gene assigned.
- ATP + CoA + Oleate → PPi + H+ + AMP + cis-octadec-9-enoyl-coa in the cytosol. acyl coa transferase (c18:1(c9)) (EC 6.2.1.3), no gene assigned.
- H2O + NAD + 3-Butyn-1-al ⇌ 2 H+ + NADH + 3-Butynoate in the cytosol. 3-Butyn-1-al:NAD+ oxidoreductase (EC 1.2.1.3, 1.1.1.70), encoded by WP_006116615.1 or WP_063353568.1 or WP_089179393.1 or WP_089179531.1.

Genes: WP_006116615.1, WP_063353568.1, WP_089178719.1, WP_089179393.1, WP_089179531.1, WP_089179402.1

Subsystem: ceramide degradation by alpha-oxidation